Pantothenate and CoA biosynthesis in Lactobacillus gasseri
Subsystem of Lactobacillus gasseri strain AL5 (Tjmoutinho/Lactobacillus), a genome-scale metabolic model of Lactobacillus gasseri. It holds 9 reactions and 4 genes.
The model file names no subsystems; reactions are grouped by the subsystem or pathway that their identifiers have in BiGG, VMH, KEGG or MetaCyc, so a group may be only a fragment of its pathway.

1. ATP:pantothenate 4'-phosphotransferase, EC 2.7.1.33
   ATP + PAN <-> ADP + H+ + 4-phosphopantothenate  (cytosol)
   Genes: 1596__SBML_DOT2SBML_DOT__peg_._1728 or 1596__SBML_DOT2SBML_DOT__peg_._1728

2. (R)-4'-Phosphopantothenate:L-cysteine ligase, EC 6.3.2.5
   CTP + L-Cysteine + 4-phosphopantothenate -> PPi + CMP + 2 H+ + (R)-4'-Phosphopantothenoyl-L-cysteine  (cytosol)
   Genes: 1596__SBML_DOT2SBML_DOT__peg_._1442

3. ATP:pantothenate 4'-phosphotransferase, EC 2.7.1.33
   ATP + N-Pantothenoylcysteine <-> ADP + H+ + (R)-4'-Phosphopantothenoyl-L-cysteine  (cytosol)
   Genes: 1596__SBML_DOT2SBML_DOT__peg_._1728

4. N-[(R)-4'-Phosphopantothenoyl]-L-cysteine carboxy-lyase, EC 4.1.1.36
   H+ + (R)-4'-Phosphopantothenoyl-L-cysteine -> CO2 + Phosphopantetheine  (cytosol)
   Genes: 1596__SBML_DOT2SBML_DOT__peg_._1442 and 1596__SBML_DOT2SBML_DOT__peg_._1442

5. ATP:pantetheine-4'-phosphate adenylyltransferase, EC 2.7.7.3
   ATP + Phosphopantetheine <-> PPi + Dephospho-CoA  (cytosol)
   Genes: 1596__SBML_DOT2SBML_DOT__peg_._1339

6. ATP:dephospho-CoA 3'-phosphotransferase, EC 2.7.1.24
   ATP + Dephospho-CoA -> ADP + CoA + H+  (cytosol)
   Genes: 1596__SBML_DOT2SBML_DOT__peg_._1584

7. ATP:pantothenate 4'-phosphotransferase, EC 2.7.1.33, 2.7.1.34
   ATP + Pantetheine <-> ADP + H+ + Phosphopantetheine  (cytosol)
   Genes: 1596__SBML_DOT2SBML_DOT__peg_._1728

8. (R)-4'-Phosphopantothenate:L-cysteine ligase, EC 6.3.2.5, 6.3.2.51
   ATP + L-Cysteine + 4-phosphopantothenate -> PPi + AMP + 2 H+ + (R)-4'-Phosphopantothenoyl-L-cysteine  (cytosol)
   Genes: 1596__SBML_DOT2SBML_DOT__peg_._1442

9. CoA:apo-[acyl-carrier-protein] pantetheinephosphotransferase, EC 2.7.8.-, 2.7.8.7
   CoA + apo-ACP -> Adenosine 3-5-bisphosphate + ACP  (cytosol)

Genes: 1596__SBML_DOT2SBML_DOT__peg_._1442, 1596__SBML_DOT2SBML_DOT__peg_._1584, 1596__SBML_DOT2SBML_DOT__peg_._1339, 1596__SBML_DOT2SBML_DOT__peg_._1728